Peptide metabolism in Escherichia coli DEC1C
Subsystem of AGORA2 Escherichia coli DEC1C, a genome-scale metabolic model of Escherichia coli DEC1C, version 2.01. It holds 18 reactions and 10 genes.

- L-alanyl-L-aspartate + H2O <-> L-alanine + L-aspartate in the cytosol. Hydrolysis of L-alanyl-L-aspartate (EC 3.4.11.23), encoded by (BC57_RS22665 or WP_001018194.1) or BC57_RS00475 or BC57_RS10745 or BC57_RS19015 or BC57_RS22290 or BC57_RS19685 or (WP_000133524.1 or BC57_RS10055) or (BC57_RS19685 or BC57_RS00365).
- L-alanyl-L-glutamine + H2O <-> L-alanine + L-glutamine in the cytosol. Hydrolysis of L-alanyl-L-glutamine (EC 3.4.11.23), encoded by (BC57_RS22665 or WP_001018194.1) or BC57_RS00475 or BC57_RS10745 or BC57_RS19015 or BC57_RS22290 or BC57_RS19685 or (WP_000133524.1 or BC57_RS10055) or (BC57_RS00365 or BC57_RS19685).
- L-alanyl-L-glutamate + H2O <-> L-alanine + L-glutamate in the cytosol. Hydrolysis of L-alanyl-L-glutamate (EC 3.4.11.23), encoded by (WP_001018194.1 or BC57_RS22665) or BC57_RS00475 or BC57_RS10745 or BC57_RS19015 or BC57_RS22290 or BC57_RS19685 or (WP_000133524.1 or BC57_RS10055) or (BC57_RS00365 or BC57_RS19685).
- L-alanylglycine + H2O <-> L-alanine + Glycine in the cytosol. Hydrolysis of L-alanylglycine (EC 3.4.11.23), encoded by (WP_001018194.1 or BC57_RS22665) or BC57_RS00475 or BC57_RS10745 or BC57_RS19015 or BC57_RS22290 or BC57_RS19685 or (BC57_RS10055 or WP_000133524.1) or (BC57_RS00365 or BC57_RS19685).
- L-alanyl-L-histidine + H2O <-> L-alanine + L-histidine in the cytosol. Hydrolysis of L-alanyl-L-histidine (EC 3.4.11.23), encoded by (WP_001018194.1 or BC57_RS22665) or BC57_RS00475 or BC57_RS10745 or BC57_RS19015 or BC57_RS22290 or BC57_RS19685 or (BC57_RS10055 or WP_000133524.1) or (BC57_RS00365 or BC57_RS19685).
- L-alanyl-L-leucine + H2O <-> L-alanine + L-leucine in the cytosol. Hydrolysis of L-alanyl-L-leucine (EC 3.4.11.23), encoded by (WP_001018194.1 or BC57_RS22665) or BC57_RS00475 or BC57_RS10745 or BC57_RS19015 or BC57_RS22290 or BC57_RS19685 or (BC57_RS10055 or WP_000133524.1) or (BC57_RS00365 or BC57_RS19685).
- L-alanyl-L-threonine + H2O <-> L-alanine + L-threonine in the cytosol. Hydrolysis of L-alanyl-L-threonine (EC 3.4.11.23), encoded by (BC57_RS22665 or WP_001018194.1) or BC57_RS00475 or BC57_RS10745 or BC57_RS19015 or BC57_RS22290 or BC57_RS19685 or (WP_000133524.1 or BC57_RS10055) or (BC57_RS00365 or BC57_RS19685).
- H2O + L-methionyl-L-alanine <-> L-alanine + L-methionine in the cytosol. Hydrolysis of L-methionyl-L-alanine (EC 3.4.11.23), encoded by (WP_001018194.1 or BC57_RS22665) or BC57_RS00475 or BC57_RS10745 or BC57_RS19015 or BC57_RS22290 or BC57_RS19685 or (BC57_RS10055 or WP_000133524.1) or (BC57_RS19685 or BC57_RS00365).
- Glycyl-L-methionine + H2O <-> Glycine + L-methionine in the cytosol. Hydrolysis of Glycyl-L-methionine (EC 3.4.11.23), encoded by (BC57_RS22665 or WP_001018194.1) or BC57_RS00475 or BC57_RS10745 or BC57_RS19015 or BC57_RS22290 or BC57_RS19685 or (BC57_RS10055 or WP_000133524.1) or (BC57_RS00365 or BC57_RS19685).
- Glycyl-L-asparagine + H2O <-> L-asparagine + Glycine in the cytosol. Hydrolysis of Glycyl-L-asparagine (EC 3.4.11.23), encoded by (BC57_RS22665 or WP_001018194.1) or BC57_RS00475 or BC57_RS10745 or BC57_RS19015 or BC57_RS22290 or BC57_RS19685 or (WP_000133524.1 or BC57_RS10055) or (BC57_RS19685 or BC57_RS00365).
- Glycyl-L-aspartate + H2O <-> L-aspartate + Glycine in the cytosol. Hydrolysis of Glycyl-L-aspartate (EC 3.4.11.23), encoded by (BC57_RS22665 or WP_001018194.1) or BC57_RS00475 or BC57_RS10745 or BC57_RS19015 or BC57_RS22290 or BC57_RS19685 or (BC57_RS10055 or WP_000133524.1) or (BC57_RS00365 or BC57_RS19685).
- Glycyl-L-glutamine + H2O <-> L-glutamine + Glycine in the cytosol. Hydrolysis of Glycyl-L-glutamine (EC 3.4.11.23), encoded by (BC57_RS22665 or WP_001018194.1) or BC57_RS00475 or BC57_RS10745 or BC57_RS19015 or BC57_RS22290 or BC57_RS19685 or (WP_000133524.1 or BC57_RS10055) or (BC57_RS00365 or BC57_RS19685).
- Glycyl-L-glutamate + H2O <-> L-glutamate + Glycine in the cytosol. Hydrolysis of Glycyl-L-glutamate (EC 3.4.11.23), encoded by (BC57_RS22665 or WP_001018194.1) or BC57_RS00475 or BC57_RS10745 or BC57_RS19015 or BC57_RS22290 or BC57_RS19685 or (BC57_RS10055 or WP_000133524.1) or (BC57_RS19685 or BC57_RS00365).
- Glycylleucine + H2O <-> Glycine + L-leucine in the cytosol. Hydrolysis of Glycylleucine (EC 3.4.11.2), encoded by (WP_001018194.1 or BC57_RS22665) or BC57_RS00475 or BC57_RS10745 or BC57_RS19015 or BC57_RS22290 or BC57_RS19685 or (BC57_RS10055 or WP_000133524.1) or (BC57_RS00365 or BC57_RS19685).
- Glycylphenylalanine + H2O <-> Glycine + L-phenylalanine in the cytosol. Hydrolysis of Glycylphenylalanine (EC 3.4.11.2), encoded by (BC57_RS22665 or WP_001018194.1) or BC57_RS00475 or BC57_RS10745 or BC57_RS19015 or BC57_RS22290 or BC57_RS19685 or (BC57_RS10055 or WP_000133524.1) or (BC57_RS00365 or BC57_RS19685).
- Glycylproline + H2O <-> Glycine + L-proline in the cytosol. Hydrolysis of Prolylglycine (EC 3.4.13.18), encoded by (BC57_RS22665 or WP_001018194.1) or BC57_RS00475 or BC57_RS10745 or BC57_RS19015 or BC57_RS22290 or BC57_RS19685 or (BC57_RS10055 or WP_000133524.1) or (BC57_RS19685 or BC57_RS00365).
- Glycyl-L-tyrosine + H2O <-> Glycine + L-tyrosine in the cytosol. Hydrolysis of Glycyl-L-tyrosine (EC 3.4.11.23), encoded by (WP_001018194.1 or BC57_RS22665) or BC57_RS00475 or BC57_RS10745 or BC57_RS19015 or BC57_RS22290 or BC57_RS19685 or (WP_000133524.1 or BC57_RS10055) or (BC57_RS00365 or BC57_RS19685).
- Gly-Cys + H2O -> L-cysteine + Glycine in the cytosol. Gly-Cys aminopeptidase, encoded by (BC57_RS22665 or WP_001018194.1) or BC57_RS00475 or BC57_RS10745 or BC57_RS19015 or BC57_RS22290 or BC57_RS19685 or (WP_000133524.1 or BC57_RS10055) or (BC57_RS00365 or BC57_RS19685).

Genes: BC57_RS22665, WP_001018194.1, BC57_RS00475, BC57_RS10745, BC57_RS19015, BC57_RS22290, BC57_RS19685, WP_000133524.1, BC57_RS10055, BC57_RS00365